Pathway: 2-Oxocarboxylic acid metabolism - Kushneria konosiri
KEGG pathway kus01210
Organism: Kushneria konosiri (Prokaryotes > Bacteria > other Gammaproteobacteria > Kushneria)
Derived from the reference map by orthology, which does not show that the pathway is active here.
Class: Pathway map

2-Oxocarboxylic acids, also called 2-oxo acids and alpha-keto acids, are the most elementary set of metabolites that includes pyruvate (2-oxopropanoate), 2-oxobutanoate, oxaloacetate (2-oxosuccinate) and 2-oxoglutarate. This diagram illustrates the architecture of chain extension and modification reaction modules for 2-oxocarboxylic acids. The chain extension module RM001 is a tricarboxylic pathway where acetyl-CoA derived carbon is used to extend the chain length by one. The chain modification modules RM002 (including RM032) and RM033, together with a reductive amination step (RC00006 or RC00036), generate basic and branched-chain amino acids, respectively. The modification module RM030 is used in the biosynthesis of glucosinolates, a class of plant secondary metabolites, for conversion to oxime followed by addition of thio-glucose moiety. Furthermore, the chain extension from 2-oxoadipate to 2-oxosuberate is followed by coenzyme B biosynthesis in methonogenic archaea.

[Valine/isoleucine biosynthesis, pyruvate => valine / 2-oxobutanoate => isoleucine (module M00019, complete in this genome)]
1. Pyruvate => (S)-2-Acetolactate. (S)-2-Acetolactate + CO2 <=> 2 Pyruvate (R00226, EC 2.2.1.6). Catalysed by acetolactate synthase I/II/III large subunit: B9G99_09665; acetolactate synthase I/III small subunit: B9G99_09670.
2. (S)-2-Acetolactate <=> 3-Hydroxy-3-methyl-2-oxobutanoic acid (R05071, EC 1.1.1.86). Catalysed by ketol-acid reductoisomerase: B9G99_09675.
3. 3-Hydroxy-3-methyl-2-oxobutanoic acid => (R)-2,3-Dihydroxy-3-methylbutanoate. (R)-2,3-Dihydroxy-3-methylbutanoate + NADP+ <=> 3-Hydroxy-3-methyl-2-oxobutanoic acid + NADPH + H+ (R04440, EC 1.1.1.86). Catalysed by ketol-acid reductoisomerase: B9G99_09675.
- Alternative to steps 2-3: (S)-2-Acetolactate => (R)-2,3-Dihydroxy-3-methylbutanoate. (R)-2,3-Dihydroxy-3-methylbutanoate + NADP+ <=> (S)-2-Acetolactate + NADPH + H+ (R04439, EC 1.1.1.86). Catalysed by ketol-acid reductoisomerase: B9G99_09675.
4. (R)-2,3-Dihydroxy-3-methylbutanoate => 3-Methyl-2-oxobutanoic acid. (R)-2,3-Dihydroxy-3-methylbutanoate <=> 3-Methyl-2-oxobutanoic acid + H2O (R04441, EC 4.2.1.9). Catalysed by dihydroxy-acid dehydratase: B9G99_08525.
5. 3-Methyl-2-oxobutanoic acid <=> L-Valine. L-Valine + 2-Oxoglutarate <=> 3-Methyl-2-oxobutanoic acid + L-Glutamate (R01214, EC 2.6.1.42). Catalysed by branched-chain amino acid aminotransferase: B9G99_09800.
6. New starting compound: 2-Oxobutanoate => (S)-2-Aceto-2-hydroxybutanoate. Pyruvate + 2-Oxobutanoate <=> (S)-2-Aceto-2-hydroxybutanoate + CO2 (R08648, EC 2.2.1.6). Catalysed by acetolactate synthase I/II/III large subunit: B9G99_09665; acetolactate synthase I/III small subunit: B9G99_09670.
7. (S)-2-Aceto-2-hydroxybutanoate <=> (R)-3-Hydroxy-3-methyl-2-oxopentanoate (R05069, EC 1.1.1.86). Catalysed by ketol-acid reductoisomerase: B9G99_09675.
8. (R)-3-Hydroxy-3-methyl-2-oxopentanoate => (R)-2,3-Dihydroxy-3-methylpentanoate. (R)-2,3-Dihydroxy-3-methylpentanoate + NADP+ <=> (R)-3-Hydroxy-3-methyl-2-oxopentanoate + NADPH + H+ (R05068, EC 1.1.1.86). Catalysed by ketol-acid reductoisomerase: B9G99_09675.
9. (R)-2,3-Dihydroxy-3-methylpentanoate => (S)-3-Methyl-2-oxopentanoic acid. (R)-2,3-Dihydroxy-3-methylpentanoate <=> (S)-3-Methyl-2-oxopentanoic acid + H2O (R05070, EC 4.2.1.9). Catalysed by dihydroxy-acid dehydratase: B9G99_08525.
10. (S)-3-Methyl-2-oxopentanoic acid <=> L-Isoleucine. L-Isoleucine + 2-Oxoglutarate <=> (S)-3-Methyl-2-oxopentanoic acid + L-Glutamate (R02199, EC 2.6.1.42). Catalysed by branched-chain amino acid aminotransferase: B9G99_09800.

[Citrate cycle, first carbon oxidation, oxaloacetate => 2-oxoglutarate (module M00010, complete in this genome)]
1. Oxaloacetate + Acetyl-CoA => Citrate. Citrate + CoA <=> Acetyl-CoA + H2O + Oxaloacetate (R00351, EC 2.3.3.1). Catalysed by citrate synthase: B9G99_12850.
2. Citrate => Isocitrate. Citrate <=> cis-Aconitate + H2O (R01325, EC 4.2.1.3). Catalysed by aconitate hydratase: B9G99_02780, B9G99_06885. Then: Isocitrate <=> cis-Aconitate + H2O (R01900, EC 4.2.1.3). Catalysed by aconitate hydratase: B9G99_02780, B9G99_06885. Alternatively: Citrate <=> Isocitrate (R01324, EC 4.2.1.3). Catalysed by aconitate hydratase: B9G99_02780, B9G99_06885.
3. Isocitrate => 2-Oxoglutarate. Isocitrate + NADP+ <=> Oxalosuccinate + NADPH + H+ (R01899, EC 1.1.1.42). Catalysed by isocitrate dehydrogenase: B9G99_00940, B9G99_04595. Then: Oxalosuccinate <=> 2-Oxoglutarate + CO2 (R00268, EC 1.1.1.42). Catalysed by isocitrate dehydrogenase: B9G99_00940, B9G99_04595. Alternatively: Isocitrate + NADP+ <=> 2-Oxoglutarate + CO2 + NADPH + H+ (R00267, EC 1.1.1.42). Catalysed by isocitrate dehydrogenase: B9G99_00940, B9G99_04595.

[Leucine biosynthesis, 2-oxoisovalerate => 2-oxoisocaproate (module M00432, complete in this genome)]
1. 3-Methyl-2-oxobutanoic acid + Acetyl-CoA => alpha-Isopropylmalate. alpha-Isopropylmalate + CoA <=> Acetyl-CoA + 3-Methyl-2-oxobutanoic acid + H2O (R01213, EC 2.3.3.13). Catalysed by 2-isopropylmalate synthase: B9G99_13145.
2. alpha-Isopropylmalate => (2R,3S)-3-Isopropylmalate. alpha-Isopropylmalate <=> 2-Isopropylmaleate + H2O (R03968, EC 4.2.1.33). Catalysed by 3-isopropylmalate/(R)-2-methylmalate dehydratase large subunit: B9G99_13325; 3-isopropylmalate/(R)-2-methylmalate dehydratase small subunit: B9G99_13330. Then: (2R,3S)-3-Isopropylmalate <=> 2-Isopropylmaleate + H2O (R04001, EC 4.2.1.33). Catalysed by 3-isopropylmalate/(R)-2-methylmalate dehydratase large subunit: B9G99_13325; 3-isopropylmalate/(R)-2-methylmalate dehydratase small subunit: B9G99_13330.
3. (2R,3S)-3-Isopropylmalate => 4-Methyl-2-oxopentanoate. (2R,3S)-3-Isopropylmalate + NAD+ <=> (2S)-2-Isopropyl-3-oxosuccinate + NADH + H+ (R04426, EC 1.1.1.85). Catalysed by 3-isopropylmalate dehydrogenase: B9G99_13335. Then: 4-Methyl-2-oxopentanoate + CO2 <=> (2S)-2-Isopropyl-3-oxosuccinate (R01652). Non-enzymatic.

[Ectoine biosynthesis, aspartate => ectoine (module M00033, complete in this genome)]
1. L-Aspartate => 4-Phospho-L-aspartate. ATP + L-Aspartate <=> ADP + 4-Phospho-L-aspartate (R00480, EC 2.7.2.4). Catalysed by aspartate kinase: B9G99_10960.
2. 4-Phospho-L-aspartate => L-Aspartate 4-semialdehyde. L-Aspartate 4-semialdehyde + Orthophosphate + NADP+ <=> 4-Phospho-L-aspartate + NADPH + H+ (R02291, EC 1.2.1.11). Catalysed by aspartate-semialdehyde dehydrogenase: B9G99_13345.
3. L-Aspartate 4-semialdehyde => L-2,4-Diaminobutanoate. L-Glutamate + L-Aspartate 4-semialdehyde <=> 2-Oxoglutarate + L-2,4-Diaminobutanoate (R06977, EC 2.6.1.76). Catalysed by diaminobutyrate-2-oxoglutarate transaminase: B9G99_14745.
4. L-2,4-Diaminobutanoate => N(gamma)-Acetyldiaminobutyrate. L-2,4-Diaminobutanoate + Acetyl-CoA <=> N(gamma)-Acetyldiaminobutyrate + CoA (R06978, EC 2.3.1.178). Catalysed by L-2,4-diaminobutyric acid acetyltransferase: B9G99_14750.
5. N(gamma)-Acetyldiaminobutyrate => Ectoine. N(gamma)-Acetyldiaminobutyrate <=> H2O + Ectoine (R06979, EC 4.2.1.108). Catalysed by L-ectoine synthase: B9G99_14740.

[Ornithine biosynthesis, glutamate => ornithine (module M00028, partly present)]
1. L-Glutamate => N-Acetyl-L-glutamate. Acetyl-CoA + L-Glutamate <=> CoA + N-Acetyl-L-glutamate (R00259, EC 2.3.1.1). Catalysed by glutamate N-acetyltransferase / amino-acid N-acetyltransferase: B9G99_16120; amino-acid N-acetyltransferase: B9G99_11085.
2. N-Acetyl-L-glutamate => N-Acetyl-L-glutamate 5-phosphate. ATP + N-Acetyl-L-glutamate <=> ADP + N-Acetyl-L-glutamate 5-phosphate (R02649, EC 2.7.2.8). Catalysed by acetylglutamate kinase: B9G99_02860.
3. N-Acetyl-L-glutamate 5-phosphate => N-Acetyl-L-glutamate 5-semialdehyde. N-Acetyl-L-glutamate 5-semialdehyde + Orthophosphate + NADP+ <=> N-Acetyl-L-glutamate 5-phosphate + NADPH + H+ (R03443, EC 1.2.1.38). Catalysed by N-acetyl-gamma-glutamyl-phosphate reductase: B9G99_02350.
4. N-Acetyl-L-glutamate 5-semialdehyde => N-Acetylornithine. Reaction R02283. No gene is listed for this step.
5. N-Acetylornithine => L-Ornithine. N-Acetylornithine + H2O <=> Acetate + L-Ornithine (R00669, EC 3.5.1.16). Catalysed by acetylornithine deacetylase: B9G99_12555. Alternatively: N-Acetylornithine + L-Glutamate <=> L-Ornithine + N-Acetyl-L-glutamate (R02282, EC 2.3.1.35). Catalysed by glutamate N-acetyltransferase / amino-acid N-acetyltransferase: B9G99_16120.

[Isoleucine biosynthesis, pyruvate => 2-oxobutanoate (module M00535, partly present)]
1. Pyruvate => (R)-2-Methylmalate. Reaction R07399. No gene is listed for this step.
2. (R)-2-Methylmalate => 2-Methylmaleate. (R)-2-Methylmalate <=> 2-Methylmaleate + H2O (R03896, EC 4.2.1.35). Catalysed by 3-isopropylmalate/(R)-2-methylmalate dehydratase large subunit: B9G99_13325; 3-isopropylmalate/(R)-2-methylmalate dehydratase small subunit: B9G99_13330.
3. 2-Methylmaleate => D-erythro-3-Methylmalate. 2-Methylmaleate + H2O <=> D-erythro-3-Methylmalate (R03898, EC 4.2.1.35). Catalysed by 3-isopropylmalate/(R)-2-methylmalate dehydratase large subunit: B9G99_13325; 3-isopropylmalate/(R)-2-methylmalate dehydratase small subunit: B9G99_13330.
4. D-erythro-3-Methylmalate => 2-Oxobutanoate. 2-Oxobutanoate + CO2 + NADH + H+ <=> D-erythro-3-Methylmalate + NAD+ (R00994, EC 1.1.1.85). Catalysed by 3-isopropylmalate dehydrogenase: B9G99_13335.

[Further reactions]
- 2-Oxoglutarate <=> L-Glutamate. L-Alanine + 2-Oxoglutarate <=> Pyruvate + L-Glutamate (R00258, EC 2.6.1.2). Catalysed by alanine-synthesizing transaminase: B9G99_00815.
- Links 2-Oxoglutarate + L-Phenylalanine and L-Glutamate + Phenylpyruvate. L-Phenylalanine + 2-Oxoglutarate <=> Phenylpyruvate + L-Glutamate (R00694, EC 2.6.1.1). Catalysed by aspartate aminotransferase: B9G99_06645; aspartate aminotransferase: B9G99_13415.
- Links 2-Oxoglutarate + L-Tyrosine and L-Glutamate + 3-(4-Hydroxyphenyl)pyruvate. L-Tyrosine + 2-Oxoglutarate <=> 3-(4-Hydroxyphenyl)pyruvate + L-Glutamate (R00734, EC 2.6.1.1). Catalysed by aspartate aminotransferase: B9G99_06645; aspartate aminotransferase: B9G99_13415.
- 2-Oxoglutarate => Succinyl-CoA. 2-Oxoglutarate + CoA + NAD+ <=> Succinyl-CoA + CO2 + NADH + H+ (R08549, EC 1.2.1.105). Catalysed by 2-oxoglutarate dehydrogenase E1 component: B9G99_12875; dihydrolipoyl dehydrogenase: B9G99_12885, B9G99_13060; 2-oxoglutarate dehydrogenase E2 component (dihydrolipoamide succinyltransferase): B9G99_12880.
- 2-Oxoadipate => Glutaryl-CoA. 2-Oxoadipate + CoA + NAD+ <=> Glutaryl-CoA + CO2 + NADH + H+ (R01933, EC 1.2.1.-). Catalysed by dihydrolipoyl dehydrogenase: B9G99_12885, B9G99_13060; 2-oxoglutarate dehydrogenase E2 component (dihydrolipoamide succinyltransferase): B9G99_12880.
- Pyruvate => Acetyl-CoA. Pyruvate + CoA + NAD+ <=> Acetyl-CoA + CO2 + NADH + H+ (R00209, EC 1.2.1.104). Catalysed by pyruvate dehydrogenase E1 component: B9G99_11565; dihydrolipoyl dehydrogenase: B9G99_12885, B9G99_13060; pyruvate dehydrogenase E2 component (dihydrolipoyllysine-residue acetyltransferase): B9G99_11570.
- 3-Methyl-2-oxobutanoic acid => 2-Methylpropanoyl-CoA. 3-Methyl-2-oxobutanoic acid + CoA + NAD+ <=> 2-Methylpropanoyl-CoA + CO2 + NADH + H+ (R01210, EC 1.2.1.25). Catalysed by dihydrolipoyl dehydrogenase: B9G99_12885, B9G99_13060.
- 2-Oxobutanoate <=> (S)-2-Aminobutanoate. (S)-2-Aminobutanoate + 2-Oxoglutarate <=> 2-Oxobutanoate + L-Glutamate (R10991, EC 2.6.1.42). Catalysed by branched-chain amino acid aminotransferase: B9G99_09800.
- (S)-3-Methyl-2-oxopentanoic acid => (S)-2-Methylbutanoyl-CoA. (S)-3-Methyl-2-oxopentanoic acid + CoA + NAD+ <=> (S)-2-Methylbutanoyl-CoA + CO2 + NADH + H+ (R03171, EC 1.2.1.25). Catalysed by dihydrolipoyl dehydrogenase: B9G99_12885, B9G99_13060.
- Oxaloacetate <=> L-Aspartate. L-Aspartate + 2-Oxoglutarate <=> Oxaloacetate + L-Glutamate (R00355, EC 2.6.1.1). Catalysed by aspartate aminotransferase: B9G99_06645; aspartate aminotransferase: B9G99_13415.
- alpha-Isopropylmalate => (2R,3S)-3-Isopropylmalate. (2R,3S)-3-Isopropylmalate <=> alpha-Isopropylmalate (R10170, EC 4.2.1.33). Catalysed by 3-isopropylmalate/(R)-2-methylmalate dehydratase large subunit: B9G99_13325; 3-isopropylmalate/(R)-2-methylmalate dehydratase small subunit: B9G99_13330.
- (2R,3S)-3-Isopropylmalate => 4-Methyl-2-oxopentanoate. (2R,3S)-3-Isopropylmalate + NAD+ <=> 4-Methyl-2-oxopentanoate + CO2 + NADH + H+ (R10052, EC 1.1.1.85). Catalysed by 3-isopropylmalate dehydrogenase: B9G99_13335.
- 4-Methyl-2-oxopentanoate <=> L-Leucine. L-Leucine + 2-Oxoglutarate <=> 4-Methyl-2-oxopentanoate + L-Glutamate (R01090, EC 2.6.1.42). Catalysed by branched-chain amino acid aminotransferase: B9G99_09800.
- 4-Methyl-2-oxopentanoate => 3-Methylbutanoyl-CoA. 4-Methyl-2-oxopentanoate + CoA + NAD+ <=> 3-Methylbutanoyl-CoA + CO2 + NADH + H+ (R01651, EC 1.2.1.25). Catalysed by dihydrolipoyl dehydrogenase: B9G99_12885, B9G99_13060.
- L-Alanine <=> Pyruvate. L-Alanine + Glyoxylate <=> Pyruvate + Glycine (R00369, EC 2.6.1.44). Catalysed by alanine-glyoxylate transaminase / serine-glyoxylate transaminase / serine-pyruvate transaminase: B9G99_03215.
- 2-(2'-Methylthio)ethylmalic acid <=> 3-(2'-Methylthio)ethylmalic acid (R08620, EC 4.2.1.170). Catalysed by 3-isopropylmalate/(R)-2-methylmalate dehydratase large subunit: B9G99_13325.
- Links 2-Oxo-5-methylthiopentanoic acid and Homomethionine. 2-Oxo-5-methylthiopentanoic acid + L-Amino acid <=> Homomethionine + 2-Oxo acid (R08622, EC 2.6.1.-). Catalysed by branched-chain amino acid aminotransferase: B9G99_09800.
- 2-(3'-Methylthio)propylmalic acid <=> 3-(3'-Methylthio)propylmalic acid (R08624, EC 4.2.1.170). Catalysed by 3-isopropylmalate/(R)-2-methylmalate dehydratase large subunit: B9G99_13325.
- Links 2-Oxo-6-methylthiohexanoic acid and Dihomomethionine. 2-Oxo-6-methylthiohexanoic acid + L-Amino acid <=> Dihomomethionine + 2-Oxo acid (R08626, EC 2.6.1.-). Catalysed by branched-chain amino acid aminotransferase: B9G99_09800.
- 2-(4'-Methylthio)butylmalic acid <=> 3-(4'-Methylthio)butylmalic acid (R08628, EC 4.2.1.170). Catalysed by 3-isopropylmalate/(R)-2-methylmalate dehydratase large subunit: B9G99_13325.
- 2-(5'-Methylthio)pentylmalic acid <=> 3-(5'-Methylthio)pentylmalic acid (R08634, EC 4.2.1.170). Catalysed by 3-isopropylmalate/(R)-2-methylmalate dehydratase large subunit: B9G99_13325.
- 2-(6'-Methylthio)hexylmalic acid <=> 3-(6'-Methylthio)hexylmalic acid (R08641, EC 4.2.1.170). Catalysed by 3-isopropylmalate/(R)-2-methylmalate dehydratase large subunit: B9G99_13325.
- 2-(7'-Methylthio)heptylmalic acid <=> 3-(7'-Methylthio)heptylmalic acid (R08645, EC 4.2.1.170). Catalysed by 3-isopropylmalate/(R)-2-methylmalate dehydratase large subunit: B9G99_13325.

[Modules complete in this genome]
- Valine/isoleucine biosynthesis, pyruvate => valine / 2-oxobutanoate => isoleucine (M00019)
- Ectoine biosynthesis, aspartate => ectoine (M00033)
- Citrate cycle, first carbon oxidation, oxaloacetate => 2-oxoglutarate (M00010)
- Citrate cycle, second carbon oxidation, 2-oxoglutarate => oxaloacetate (M00011)
- Leucine biosynthesis, 2-oxoisovalerate => 2-oxoisocaproate (M00432)
- Pyruvate oxidation, pyruvate => acetyl-CoA (M00307)

[Related pathways]
- Citrate cycle (TCA cycle); Arginine biosynthesis; Alanine, aspartate and glutamate metabolism; Glycine, serine and threonine metabolism; Cysteine and methionine metabolism; Valine, leucine and isoleucine biosynthesis; Lysine biosynthesis; Lysine degradation; Pyruvate metabolism; Propanoate metabolism; Methane metabolism
